SRR9206395.asm1 (Gibbons-Lab/2021_microbiome_course_data): Transport, Inner Membrane (part 1 of 2)
Organism: an organism or community that the file does not name
212 reactions and 79 genes.
The model file names no subsystems; reactions are grouped by the subsystem or pathway that their identifiers have in BiGG, VMH, KEGG or MetaCyc, so a group may be only a fragment of its pathway.

- 1,2-Diacyl-sn-glycerol (didodecanoyl, n-C12:0) [periplasm] -> 1,2-Diacyl-sn-glycerol (didodecanoyl, n-C12:0) [cytosol]. 1,2 diacylglycerol transport via flipping (periplasm to cytoplasm, n-C12:0), no gene assigned.
- 1,2-Diacyl-sn-glycerol (ditetradecanoyl, n-C14:0) [periplasm] -> 1,2-Diacyl-sn-glycerol (ditetradecanoyl, n-C14:0) [cytosol]. 1,2 diacylglycerol transport via flipping (periplasm to cytoplasm, n-C14:0), no gene assigned.
- 1,2-Diacyl-sn-glycerol (ditetradec-7-enoyl, n-C14:1) [periplasm] -> 1,2-Diacyl-sn-glycerol (ditetradec-7-enoyl, n-C14:1) [cytosol]. 1,2 diacylglycerol transport via flipping (periplasm to cytoplasm, n-C14:1), no gene assigned.
- 1,2-Diacyl-sn-glycerol (dihexadecanoyl, n-C16:0) [periplasm] -> 1,2-Diacyl-sn-glycerol (dihexadecanoyl, n-C16:0) [cytosol]. 1,2 diacylglycerol transport via flipping (periplasm to cytoplasm, n-C16:0), no gene assigned.
- 1,2-Diacyl-sn-glycerol (dihexadec-9-enoyl, n-C16:1) [periplasm] -> 1,2-Diacyl-sn-glycerol (dihexadec-9-enoyl, n-C16:1) [cytosol]. 1,2 diacylglycerol transport via flipping (periplasm to cytoplasm, n-C16:1), no gene assigned.
- 1,2-Diacyl-sn-glycerol (dioctadecanoyl, n-C18:0) [periplasm] -> 1,2-Diacyl-sn-glycerol (dioctadecanoyl, n-C18:0) [cytosol]. 1,2 diacylglycerol transport via flipping (periplasm to cytoplasm, n-C18:0), no gene assigned.
- 1,2-Diacyl-sn-glycerol (dioctadec-11-enoyl, n-C18:1) [periplasm] -> 1,2-Diacyl-sn-glycerol (dioctadec-11-enoyl, n-C18:1) [cytosol]. 1,2 diacylglycerol transport via flipping (periplasm to cytoplasm, n-C18:1), no gene assigned.
- 1,4-alpha-D-glucan [periplasm] + ATP [cytosol] + H2O [cytosol] -> 1,4-alpha-D-glucan [cytosol] + ADP [cytosol] + H+ [cytosol] + Phosphate [cytosol]. 1,4-alpha-D-glucan transport via ABC system (periplasm), encoded by k141_53_50 or k141_62_14.
- 2,5-diketo-D-gluconate [periplasm] + H+ [periplasm] -> 2,5-diketo-D-gluconate [cytosol] + H+ [cytosol]. 2 5 diketo D gluconate transport via proton symport  reversible  periplasm, no gene assigned.
- 2-Acyl-sn-glycero-3-phosphoethanolamine (n-C12:0) [periplasm] -> 2-Acyl-sn-glycero-3-phosphoethanolamine (n-C12:0) [cytosol]. 2-Acyl-sn-glycero-3-phosphoethanolamine (n-C12:0) transporter via facilitated diffusion (periplasm), no gene assigned.
- 2-Acyl-sn-glycero-3-phosphoethanolamine (n-C14:0) [periplasm] -> 2-Acyl-sn-glycero-3-phosphoethanolamine (n-C14:0) [cytosol]. 2-Acyl-sn-glycero-3-phosphoethanolamine (n-C14:0) transporter via facilitated diffusion (periplasm), no gene assigned.
- 2-Acyl-sn-glycero-3-phosphoethanolamine (n-C14:1) [periplasm] -> 2-Acyl-sn-glycero-3-phosphoethanolamine (n-C14:1) [cytosol]. 2-Acyl-sn-glycero-3-phosphoethanolamine (n-C14:1) transporter via facilitated diffusion (periplasm), no gene assigned.
- 2-Acyl-sn-glycero-3-phosphoethanolamine (n-C16:0) [periplasm] -> 2-Acyl-sn-glycero-3-phosphoethanolamine (n-C16:0) [cytosol]. 2-Acyl-sn-glycero-3-phosphoethanolamine (n-C16:0) transporter via facilitated diffusion (periplasm), no gene assigned.
- 2-Acyl-sn-glycero-3-phosphoethanolamine (n-C16:1) [periplasm] -> 2-Acyl-sn-glycero-3-phosphoethanolamine (n-C16:1) [cytosol]. 2-Acyl-sn-glycero-3-phosphoethanolamine (n-C16:1) transporter via facilitated diffusion (periplasm), no gene assigned.
- 2-Acyl-sn-glycero-3-phosphoethanolamine (n-C18:1) [periplasm] -> 2-Acyl-sn-glycero-3-phosphoethanolamine (n-C18:1) [cytosol]. 2-Acyl-sn-glycero-3-phosphoethanolamine (n-C18:1) transporter via facilitated diffusion (periplasm), no gene assigned.
- 2-Acyl-sn-glycero-3-phosphoglycerol (n-C12:0) [periplasm] -> 2-Acyl-sn-glycero-3-phosphoglycerol (n-C12:0) [cytosol]. 2-Acyl-sn-glycero-3-phosphoglycerol (n-C12:0) transporter via facilitated diffusion (periplasm), no gene assigned.
- 2-Acyl-sn-glycero-3-phosphoglycerol (n-C14:0) [periplasm] -> 2-Acyl-sn-glycero-3-phosphoglycerol (n-C14:0) [cytosol]. 2-Acyl-sn-glycero-3-phosphoglycerol (n-C14:0) transporter via facilitated diffusion (periplasm), no gene assigned.
- 2-Acyl-sn-glycero-3-phosphoglycerol (n-C14:1) [periplasm] -> 2-Acyl-sn-glycero-3-phosphoglycerol (n-C14:1) [cytosol]. 2-Acyl-sn-glycero-3-phosphoglycerol (n-C14:1) transporter via facilitated diffusion (periplasm), no gene assigned.
- 2-Acyl-sn-glycero-3-phosphoglycerol (n-C16:1) [periplasm] -> 2-Acyl-sn-glycero-3-phosphoglycerol (n-C16:1) [cytosol]. 2-Acyl-sn-glycero-3-phosphoglycerol (n-C16:1) transporter via facilitated diffusion (periplasm), no gene assigned.
- 2-Acyl-sn-glycero-3-phosphoglycerol (n-C18:0) [periplasm] -> 2-Acyl-sn-glycero-3-phosphoglycerol (n-C18:0) [cytosol]. 2-Acyl-sn-glycero-3-phosphoglycerol (n-C18:0) transporter via facilitated diffusion (periplasm), no gene assigned.
- 2-Acyl-sn-glycero-3-phosphoglycerol (n-C18:1) [periplasm] -> 2-Acyl-sn-glycero-3-phosphoglycerol (n-C18:1) [cytosol]. 2-Acyl-sn-glycero-3-phosphoglycerol (n-C18:1) transporter via facilitated diffusion (periplasm), no gene assigned.
- 2-Dehydro-D-gluconate [periplasm] + H+ [periplasm] -> 2-Dehydro-D-gluconate [cytosol] + H+ [cytosol]. 2 ketogluconate transporter, no gene assigned.
- 3,4-Dihydroxybenzoate [periplasm] + H+ [periplasm] -> 3,4-Dihydroxybenzoate [cytosol] + H+ [cytosol]. 3,4DHBZ1t LPAREN pp RPAREN, encoded by k141_45_100.
- 4 Oxopentanoate [periplasm] + Sodium [periplasm] -> 4 Oxopentanoate [cytosol] + Sodium [cytosol]. 4 Oxopentanoate transport via Na symport, no gene assigned.
- N-Acetyl-D-glucosamine [periplasm] + Phosphoenolpyruvate [cytosol] -> N-Acetyl-D-glucosamine 6-phosphate [cytosol] + Pyruvate [cytosol]. N-Acetyl-D-glucosamine transport via PEP:Pyr PTS  (periplasm), encoded by k141_19_34.
- Adenine [periplasm] + H+ [periplasm] -> Adenine [cytosol] + H+ [cytosol]. Adenine transport via proton symport (reversible) (periplasm), encoded by k141_40_282.
- Adenosine [periplasm] + H+ [periplasm] -> Adenosine [cytosol] + H+ [cytosol]. Adenosine transport in via proton symport (periplasm), encoded by k141_33_72.
- 2-Aminoethylphosphonate [periplasm] + ATP [cytosol] + H2O [cytosol] -> 2-Aminoethylphosphonate [cytosol] + ADP [cytosol] + H+ [cytosol] + Phosphate [cytosol]. AEP transport via ABC system periplasm, encoded by k141_57_64.
- D-Alanyl-D-alanine [periplasm] + ATP [cytosol] + H2O [cytosol] -> ADP [cytosol] + D-Alanyl-D-alanine [cytosol] + H+ [cytosol] + Phosphate [cytosol]. D-alanyl-D-alanine (DalaDala) transport via ABC system (periplasm), encoded by k141_19_139.
- L-Alanine [periplasm] + ATP [cytosol] + H2O [cytosol] -> ADP [cytosol] + L-Alanine [cytosol] + H+ [cytosol] + Phosphate [cytosol]. L-alanine transport via ABC system (periplasm), encoded by k141_33_61 or k141_57_62 or (k141_24_60 and k141_57_62) or (k141_49_34 and k141_57_62).
- L-Alanine [periplasm] + Sodium [periplasm] -> L-Alanine [cytosol] + Sodium [cytosol]. L-alanine transport in via sodium symport (periplasm), encoded by k141_40_285.
- Ampicillin [periplasm] -> Ampicillin [cytosol]. Ampicilin transport  periplasm, no gene assigned.
- L-Arabinose [periplasm] + H+ [periplasm] -> L-Arabinose [cytosol] + H+ [cytosol]. L-arabinose transport via proton symport (periplasm), encoded by k141_30_37.
- L-Arginine [periplasm] + ATP [cytosol] + H2O [cytosol] -> ADP [cytosol] + L-Arginine [cytosol] + H+ [cytosol] + Phosphate [cytosol]. L-arginine transport via ABC system (periplasm) (EC 3.6.3.21), encoded by k141_25_252 or k141_39_231 or k141_53_50 or k141_57_64.
- L-Aspartate [periplasm] + ATP [cytosol] + H2O [cytosol] -> ADP [cytosol] + L-Aspartate [cytosol] + H+ [cytosol] + Phosphate [cytosol]. L-aspartate transport via ABC system (periplasm) (EC 3.6.3.21), encoded by k141_25_252 or k141_57_64.
- L-Aspartate [periplasm] <-> L-Aspartate [cytosol]. L-aspartate uptake via facillitated diffusion, encoded by k141_10_74.
- L-Aspartate [periplasm] + Succinate [cytosol] <-> L-Aspartate [cytosol] + Succinate [periplasm]. Succinate:aspartate antiporter (periplasm), encoded by k141_45_123.
- Succinate [periplasm] <-> Succinate [cytosol]. Succinate transport via diffusion in (periplasm), encoded by k141_10_74.
- Fumarate [periplasm] + Succinate [cytosol] <-> Fumarate [cytosol] + Succinate [periplasm]. Succinate:fumarate antiporter (periplasm), encoded by k141_45_123.
- Fumarate [periplasm] <-> Fumarate [cytosol]. Fumarate transport via diffusion in (periplasm), encoded by k141_10_74.
- 3 H+ [periplasm] + Succinate [periplasm] -> 3 H+ [cytosol] + Succinate [cytosol]. Succintate transport via proton symport (3 H) (periplasm), encoded by k141_45_123.
- L-Malate [periplasm] + Succinate [cytosol] <-> L-Malate [cytosol] + Succinate [periplasm]. Succinate:malate antiporter (periplasm), encoded by k141_45_123.
- Succinate [cytosol] + D-tartrate [periplasm] <-> Succinate [periplasm] + D-tartrate [cytosol]. Succinate:D-tartrate antiporter (periplasm), encoded by k141_45_123.
- D-tartrate [periplasm] <-> D-tartrate [cytosol]. D Tartrate facilitated transport periplasm, encoded by k141_28_75.
- L-Aspartate [periplasm] + 3 H+ [periplasm] -> L-Aspartate [cytosol] + 3 H+ [cytosol]. L-asparate transport via proton symport (3 H) (periplasm), encoded by k141_45_123.
- ATP [cytosol] + Calcium [periplasm] + H2O [cytosol] -> ADP [cytosol] + Calcium [cytosol] + H+ [cytosol] + Phosphate [cytosol]. Calcium transport via ABC system (periplasm) (EC 3.6.3.8), encoded by k141_17_132 or k141_4_15.
- Cadmium [cytosol] + H+ [periplasm] + Potassium [periplasm] -> Cadmium [periplasm] + H+ [cytosol] + Potassium [cytosol]. Cadmium (Cd+2) transport out via proton antiport (periplasm), encoded by (k141_40_21 and k141_40_22) or (k141_40_298 and k141_40_300) or (k141_10_33 and k141_40_21 and k141_40_22) or (k141_10_33 and k141_40_298 and k141_40_300).
- ATP [cytosol] + Cys Gly [periplasm] + H2O [cytosol] -> ADP [cytosol] + Cys Gly [cytosol] + H+ [cytosol] + Phosphate [cytosol]. L-Cysteinylglycine (Cys-Gly) transport via ABC system (periplasm), encoded by k141_19_139.
- ATP [cytosol] + Choline [periplasm] + H2O [cytosol] -> ADP [cytosol] + Choline [cytosol] + H+ [cytosol] + Phosphate [cytosol]. Choline transport via ABC system (periplasm), encoded by k141_34_378 or (k141_34_377 and k141_34_378).
- Chloramphenicol [periplasm] -> Chloramphenicol [cytosol]. Chloramphenicol transport via diffusion  periplasm to cytosol, no gene assigned.
- CO2 [periplasm] <-> CO2 [cytosol]. CO2 transporter via diffusion (periplasm), spontaneous (no gene).
- Co2+ [cytosol] + H+ [periplasm] + Potassium [periplasm] -> Co2+ [periplasm] + H+ [cytosol] + Potassium [cytosol]. Cobalt transport out via proton antiporter (periplasm), encoded by (k141_40_21 and k141_40_22) or (k141_40_298 and k141_40_300) or (k141_10_33 and k141_40_21 and k141_40_22) or (k141_10_33 and k141_40_298 and k141_40_300).
- ATP [cytosol] + L-Carnitine [periplasm] + H2O [cytosol] -> ADP [cytosol] + L-Carnitine [cytosol] + H+ [cytosol] + Phosphate [cytosol]. L-carnitine transport via ABC system (periplasm), encoded by k141_34_378 or (k141_34_377 and k141_34_378) or (k141_34_376 and k141_34_377 and k141_34_378).
- ATP [cytosol] + Crotonobetaine [periplasm] + H2O [cytosol] -> ADP [cytosol] + Crotonobetaine [cytosol] + H+ [cytosol] + Phosphate [cytosol]. Crotonobetaine transport via ABC system (periplasm), encoded by (k141_34_377 and k141_34_378) or (k141_34_376 and k141_34_377 and k141_34_378).
- Crotonobetaine [periplasm] + H+ [periplasm] <-> Crotonobetaine [cytosol] + H+ [cytosol]. Cronobetaine outward transport (H+ antiport), no gene assigned.
- ATP [cytosol] + Copper [periplasm] + H2O [cytosol] -> ADP [cytosol] + Copper [cytosol] + H+ [cytosol] + Phosphate [cytosol]. Copper transport via ABC system (periplasm) (EC 3.6.3.4), encoded by k141_39_218 or k141_49_34.
- Cytidine [periplasm] + H+ [periplasm] -> Cytidine [cytosol] + H+ [cytosol]. Cytidine transport in via proton symport (periplasm), encoded by k141_33_72.
- Carbon monoxide [periplasm] <-> Carbon monoxide [cytosol]. Co transport via diffusion (periplasm to cytosol), spontaneous (no gene).
- Deoxyadenosine [periplasm] + H+ [periplasm] -> Deoxyadenosine [cytosol] + H+ [cytosol]. Deoxyadenosine transport in via proton symport (periplasm), encoded by k141_33_72.
- D-Alanine [periplasm] + ATP [cytosol] + H2O [cytosol] -> ADP [cytosol] + D-Alanine [cytosol] + H+ [cytosol] + Phosphate [cytosol]. D-alanine transport via ABC peptide transporter, no gene assigned.
- Deoxycytidine [periplasm] + H+ [periplasm] -> Deoxycytidine [cytosol] + H+ [cytosol]. Deoxycytidine transport in via proton symport (periplasm), encoded by k141_33_72.
- Deoxyguanosine [periplasm] + H+ [periplasm] -> Deoxyguanosine [cytosol] + H+ [cytosol]. Deoxyguanosine transport in via proton symport (periplasm), encoded by k141_33_72.
- Deoxyinosine [periplasm] + H+ [periplasm] -> Deoxyinosine [cytosol] + H+ [cytosol]. Deoxyinosine transport in via proton symport (periplasm), encoded by k141_33_72.
- Deoxyribose [periplasm] + H+ [periplasm] -> Deoxyribose [cytosol] + H+ [cytosol]. Deoxy D ribose transport via proton symport periplasm, encoded by k141_17_82.
- Deoxyuridine [periplasm] + H+ [periplasm] -> Deoxyuridine [cytosol] + H+ [cytosol]. Deoxyuridine transport in via proton symport (periplasm), encoded by k141_33_72.
- 1-deoxy-D-xylulose [periplasm] + H+ [periplasm] -> 1-deoxy-D-xylulose [cytosol] + H+ [cytosol]. 1-deoxy-d-xyluose transport, no gene assigned.
- H+ [periplasm] + D-Lactate [periplasm] -> H+ [cytosol] + D-Lactate [cytosol]. D-lactate transport via proton symport (periplasm), encoded by k141_53_73.
- Ethanolamine [periplasm] + H+ [periplasm] -> Ethanolamine [cytosol] + H+ [cytosol]. Ethanolamine transport in via proton symport, encoded by k141_25_158.
- ATP [cytosol] + Butyrate (n-C4:0) [periplasm] + CoA [cytosol] + H+ [periplasm] -> AMP [cytosol] + Butanoyl-CoA [cytosol] + H+ [cytosol] + Diphosphate [cytosol]. Fatty-acid--CoA ligase (butanoate transport via vectoral Co-A coupling), encoded by k141_25_281.
- 3-Methylbutanoic acid [periplasm] + ATP [cytosol] + CoA [cytosol] + H+ [periplasm] -> AMP [cytosol] + H+ [cytosol] + Isovaleryl-CoA [cytosol] + Diphosphate [cytosol]. Fatty-acid--CoA ligase (isovalerate transport via vectoral Co-A coupling), encoded by k141_25_281.
- ATP [cytosol] + CoA [cytosol] + H+ [periplasm] + Pentanoate [periplasm] -> AMP [cytosol] + H+ [cytosol] + Diphosphate [cytosol] + Pentanoyl-CoA [cytosol]. Fatty-acid--CoA ligase (pentanoate / valerate transport via vectoral Co-A coupling), encoded by k141_25_281 or k141_59_53.
- Iron (Fe3+) [periplasm] + GTP [cytosol] + H2O [cytosol] -> Iron (Fe3+) [cytosol] + GDP [cytosol] + H+ [cytosol] + Phosphate [cytosol]. Iron (III) transport via ABC system (GTP) (periplasm), encoded by k141_28_117.
- ATP [cytosol] + Enterochelin [cytosol] + H2O [cytosol] -> ADP [cytosol] + Enterochelin [periplasm] + H+ [cytosol] + Phosphate [cytosol]. Enterochelin transport2 via ABC system periplasm, encoded by k141_34_187 or k141_34_188.
- D-Fructose [periplasm] + Phosphoenolpyruvate [cytosol] -> D-Fructose 6-phosphate [cytosol] + Pyruvate [cytosol]. Fructose transport via PEP:Pyr PTS (f6p generating) (periplasm), encoded by k141_19_34.
- D-Fructose [periplasm] + Phosphoenolpyruvate [cytosol] -> D-Fructose 1-phosphate [cytosol] + Pyruvate [cytosol]. D-fructose transport via PEP:Pyr PTS (periplasm), encoded by k141_19_34.
- L-Fucose [periplasm] + H+ [periplasm] -> L-Fucose [cytosol] + H+ [cytosol]. L-fucose transport via proton symport (periplasm), encoded by k141_17_82.
- Fumarate [periplasm] + 3 H+ [periplasm] -> Fumarate [cytosol] + 3 H+ [cytosol]. Fumarate transport via proton symport (3 H) (periplasm), encoded by k141_45_123.
- ATP [cytosol] + Sn-Glycero-3-phosphoethanolamine [periplasm] + H2O [cytosol] -> ADP [cytosol] + Sn-Glycero-3-phosphoethanolamine [cytosol] + H+ [cytosol] + Phosphate [cytosol]. Sn-glycerol-3-phosphoethanolamine transport via ABC system (periplasm), encoded by k141_28_33.
- ATP [cytosol] + Glycerophosphoglycerol [periplasm] + H2O [cytosol] -> ADP [cytosol] + Glycerophosphoglycerol [cytosol] + H+ [cytosol] + Phosphate [cytosol]. Sn-glycerol-3-phosphoglycerol transport via ABC system (periplasm), encoded by k141_28_33.
- ATP [cytosol] + Sn-Glycero-3-phospho-1-inositol [periplasm] + H2O [cytosol] -> ADP [cytosol] + Sn-Glycero-3-phospho-1-inositol [cytosol] + H+ [cytosol] + Phosphate [cytosol]. Sn-glycerol-3-phosphoethanolamine transport via ABC system (periplasm), encoded by k141_28_33.
- ATP [cytosol] + D-Galactose [periplasm] + H2O [cytosol] -> ADP [cytosol] + D-Galactose [cytosol] + H+ [cytosol] + Phosphate [cytosol]. D-galactose transport via ABC system (periplasm) (EC 3.6.3.17), encoded by k141_24_60.
- D-Galactose [periplasm] + H+ [periplasm] -> D-Galactose [cytosol] + H+ [cytosol]. D-galactose transport in via proton symport (periplasm), encoded by k141_30_37.
- D-Glucuronate [periplasm] + H+ [periplasm] -> D-Glucuronate [cytosol] + H+ [cytosol]. D-glucuronate transport via proton symport, reversible (periplasm), encoded by k141_32_10 or k141_53_168.
- D-Glucose [periplasm] + Phosphoenolpyruvate [cytosol] -> D-Glucose 6-phosphate [cytosol] + Pyruvate [cytosol]. D-glucose transport via PEP:Pyr PTS (periplasm), encoded by k141_19_34.
- D-Glucose [periplasm] + H+ [periplasm] -> D-Glucose [cytosol] + H+ [cytosol]. D-glucose transport in via proton symport (periplasm), encoded by k141_30_37 or k141_39_414.
- ATP [cytosol] + L-Glutamine [periplasm] + H2O [cytosol] -> ADP [cytosol] + L-Glutamine [cytosol] + H+ [cytosol] + Phosphate [cytosol]. L-glutamine transport via ABC system (periplasm) (EC 3.6.3.21), encoded by k141_25_252 or k141_25_347.
- 4-Aminobutanoate [cytosol] + L-Glutamate [periplasm] <-> 4-Aminobutanoate [periplasm] + L-Glutamate [cytosol]. 4-aminobutyrate/glutamate antiport (periplasm), encoded by k141_25_272.
- ATP [cytosol] + L-Glutamate [periplasm] + H2O [cytosol] -> ADP [cytosol] + L-Glutamate [cytosol] + H+ [cytosol] + Phosphate [cytosol]. L-glutamate transport via ABC system (periplasm) (EC 3.6.3.21), encoded by k141_25_252 or k141_57_64.
- ATP [cytosol] + Glycerol 2-phosphate [periplasm] + H2O [cytosol] -> ADP [cytosol] + Glycerol 2-phosphate [cytosol] + H+ [cytosol] + Phosphate [cytosol]. Sn-Glycerol 2-phosphate transport via ABC system (periplasm), encoded by k141_28_33.
- ATP [cytosol] + Glycerol 3-phosphate [periplasm] + H2O [cytosol] -> ADP [cytosol] + Glycerol 3-phosphate [cytosol] + H+ [cytosol] + Phosphate [cytosol]. Sn-Glycerol 3-phosphate transport via ABC system (periplasm) (EC 3.6.3.20), encoded by k141_28_33.
- Glycolate [periplasm] + H+ [periplasm] -> Glycolate [cytosol] + H+ [cytosol]. Glycolate transport via proton symport, reversible (periplasm), encoded by k141_53_73.
- Glycerol [cytosol] <-> Glycerol [periplasm]. Glycerol transport via channel (periplasm), spontaneous (no gene).
- Glycine [periplasm] + Sodium [periplasm] -> Glycine [cytosol] + Sodium [cytosol]. Glycine transport in via sodium symport (periplasm), encoded by k141_40_285.
- Guanosine [periplasm] + H+ [periplasm] -> Guanosine [cytosol] + H+ [cytosol]. Guanosine transport in via proton symport (periplasm), encoded by k141_33_72.
- Guanine [periplasm] + H+ [periplasm] -> Guanine [cytosol] + H+ [cytosol]. Guanine transport in via proton symport (periplasm), encoded by k141_40_282.
- Guanine [periplasm] <-> Guanine [cytosol]. Guanine transport via diffusion (periplasm), encoded by k141_40_282.
- H2O [periplasm] <-> H2O [cytosol]. H2O transport via diffusion (periplasm), spontaneous (no gene).
- Hydrogen [periplasm] <-> Hydrogen [cytosol]. Hydrogen transport diffusion (periplasm), spontaneous (no gene).
- Mercury charged 2 [periplasm] -> Mercury charged 2 [cytosol]. Mercury  Hg2  transport via diffusion  periplasm to cytoplasm, no gene assigned.
- ATP [cytosol] + H2O [cytosol] + L-Histidine [periplasm] -> ADP [cytosol] + H+ [cytosol] + L-Histidine [cytosol] + Phosphate [cytosol]. L-histidine transport via ABC system (periplasm) (EC 3.6.3.21), encoded by k141_25_252 or k141_33_61.
- ATP [cytosol] + H2O [cytosol] + Potassium [periplasm] -> ADP [cytosol] + H+ [periplasm] + Potassium [cytosol] + Phosphate [cytosol]. H+/K+ gastric/non-gastric P-ATPase and ABC ATPase (periplasm) (EC 3.6.3.10, 3.6.3.12), encoded by k141_25_232 and k141_25_233 and k141_25_234.
- ATP [cytosol] + H2O [cytosol] + L-Isoleucine [periplasm] -> ADP [cytosol] + H+ [cytosol] + L-Isoleucine [cytosol] + Phosphate [cytosol]. L-isoleucine transport via ABC system (periplasm), encoded by k141_25_252 or k141_57_62 or (k141_24_60 and k141_57_62) or (k141_46_22 and k141_57_62) or (k141_49_34 and k141_57_62).
- H+ [periplasm] + Indole [periplasm] -> H+ [cytosol] + Indole [cytosol]. Indole transport via proton symport, irreversible (periplasm), encoded by k141_17_148 or k141_40_315 or (k141_17_148 and k141_19_130) or (k141_17_148 and k141_34_156) or (k141_34_156 and k141_40_315).
- H+ [periplasm] + Inosine [periplasm] -> H+ [cytosol] + Inosine [cytosol]. Inosine transport in via proton symport (periplasm), encoded by k141_33_72.
- ATP [cytosol] + H2O [cytosol] + L-Leucine [periplasm] -> ADP [cytosol] + H+ [cytosol] + L-Leucine [cytosol] + Phosphate [cytosol]. L-leucine transport via ABC system (periplasm), encoded by k141_25_252 or k141_33_61 or k141_57_62 or (k141_24_60 and k141_57_62) or (k141_46_22 and k141_57_62) or (k141_49_34 and k141_57_62).
- H+ [periplasm] + L-Lactate [periplasm] -> H+ [cytosol] + L-Lactate [cytosol]. L-lactate reversible transport via proton symport (periplasm), encoded by k141_53_73.
- ATP [cytosol] + H2O [cytosol] + Maltohexaose [periplasm] -> ADP [cytosol] + H+ [cytosol] + Maltohexaose [cytosol] + Phosphate [cytosol]. Maltohexaose transport via ABC system (periplasm), encoded by k141_53_50 or k141_62_14.
- ATP [cytosol] + H2O [cytosol] + Maltose [periplasm] -> ADP [cytosol] + H+ [cytosol] + Maltose [cytosol] + Phosphate [cytosol]. Maltose transport via ABC system (periplasm) (EC 3.6.3.19), encoded by k141_53_50 or k141_62_14.
- Maltose [periplasm] + Phosphoenolpyruvate [cytosol] -> Maltose 6'-phosphate [cytosol] + Pyruvate [cytosol]. Maltose transport via PEP:Pyr PTS (periplasm), encoded by k141_19_34.
- 3 H+ [periplasm] + L-Malate [periplasm] -> 3 H+ [cytosol] + L-Malate [cytosol]. Malate transport via proton symport (3 H) (periplasm), encoded by k141_45_123.
- 2(alpha-D-Mannosyl)-D-glycerate [periplasm] + Phosphoenolpyruvate [cytosol] -> 2(alpha-D-Mannosyl-6-phosphate)-D-glycerate [cytosol] + Pyruvate [cytosol]. 2-O-alpha-mannosyl-D-glycerate transport via PEP:Pyr PTS (periplasm), encoded by k141_19_34.
- D-Mannose [periplasm] + Phosphoenolpyruvate [cytosol] -> D-Mannose 6-phosphate [cytosol] + Pyruvate [cytosol]. D-mannose transport via PEP:Pyr PTS (periplasm), encoded by k141_19_34.
- 5-Methylcytosine [periplasm] + H+ [periplasm] -> 5-Methylcytosine [cytosol] + H+ [cytosol]. Cytosine transport in via proton symport  periplasm, no gene assigned.